1287308.0 (lanl/friendlyNets): Arginine and proline metabolism
Organism: Mesorhizobium sp. LSHC440B00
28 reactions and 49 genes.
The model file names no subsystems; reactions are grouped by the subsystem or pathway that their identifiers have in BiGG, VMH, KEGG or MetaCyc, so a group may be only a fragment of its pathway.

1. trans-4-Hydroxy-L-proline 2-epimerase (rxn02360_c0), EC 5.1.1.8
   trans-4-Hydroxy-L-proline <-> cis-4-Hydroxy-D-proline  (cytosol)
   Genes: ESX27931.1

2. Creatinine iminohydrolase (rxn02090_c0), EC 3.5.4.1, 3.5.4.21
   Creatinine + H2O + H+ <-> N-Methylhydantoin + NH3  (cytosol)
   Genes: ESX29690.1 or ESX28502.1

3. N-Methylimidazolidine-2,4-dione amidohydrolase (ATP-hydrolysing) (rxn02281_c0), EC 3.5.2.14
   2 H2O + ATP + N-Methylhydantoin -> N-Carbamoylsarcosine + ADP + Phosphate + 2 H+  (cytosol)
   Genes: ESX30455.1 or ESX30456.1

4. 1-Pyrroline-4-hydroxy-2-carboxylate aminohydrolase (decyclizing) (rxn01635_c0), EC 3.5.4.22
   2,5-Dioxopentanoate + NH3 -> 1-Pyrroline-4-hydroxy-2-carboxylate + H2O + H+  (cytosol)
   Genes: ESX27933.1

5. N2-Acetyl-L-ornithine:2-oxoglutarate aminotransferase (rxn01637_c0), EC 2.6.1.11
   2-Oxoglutarate + N-Acetylornithine <-> 2-Acetamido-5-oxopentanoate + L-Glutamate  (cytosol)
   Genes: ESX28333.1

6. ATP:L-glutamate 5-phosphotransferase (rxn00179_c0), EC 2.7.2.11
   ATP + L-Glutamate -> L-Glutamyl 5-phosphate + ADP  (cytosol)
   Genes: ESX27951.1

7. L-glutamate-5-semialdehyde:NADP+ 5-oxidoreductase (phosphorylating) (rxn02373_c0), EC 1.2.1.41
   NADPH + H+ + L-Glutamyl 5-phosphate -> L-Glutamate5-semialdehyde + NADP + Phosphate  (cytosol)
   Genes: ESX27950.1

8. L-Glutamate 5-semialdehyde:NAD+ oxidoreductase (rxn00183_c0), EC 1.2.1.88, 1.5.1.12
   H2O + NAD + L-Glutamate5-semialdehyde -> NADH + L-Glutamate + 2 H+  (cytosol)
   Genes: ESX29779.1 or ESX18026.1

9. Acetyl-CoA:L-glutamate N-acetyltransferase (rxn00192_c0), EC 2.3.1.1
   Acetyl-CoA + L-Glutamate -> N-Acetyl-L-glutamate + CoA + H+  (cytosol)
   Genes: ESX31600.1 or ESX31628.1 or ESX23613.1 or ESX26347.1 or ESX30331.1 or ESX26443.1 or ESX32288.1 or ESX32775.1 or ESX23076.1 or ESX31601.1 or ESX28388.1 or ESX31769.1 or ESX23592.1 or ESX24489.1 or ESX23055.1

10. N2-Acetyl-L-ornithine:L-glutamate N-acetyltransferase (rxn01636_c0), EC 2.3.1.35
   N-Acetylornithine + L-Glutamate <-> Ornithine + N-Acetyl-L-glutamate  (cytosol)
   Genes: ESX31600.1

11. L-ornithine carboxy-lyase (putrescine-forming) (rxn00470_c0), EC 4.1.1.17
   Ornithine + H+ -> CO2 + Putrescine  (cytosol)
   Genes: ESX32006.1 or ESX32684.1

12. carboxyspermidine:NADP+ oxidoreductase (rxn15947_c0), EC 1.5.1.-, 1.5.1.43
   NADPH + H+ + Putrescine + L-Aspartate4-semialdehyde -> H2O + NADP + (2S)-2-amino-5-[(3-aminopropyl)amino]pentanoate  (cytosol)

13. carboxyspermidine carboxy-lyase (spermidine-forming) (rxn15949_c0), EC 4.1.1.-, 4.1.1.96
   (2S)-2-amino-5-[(3-aminopropyl)amino]pentanoate + H+ -> CO2 + Spermidine  (cytosol)

14. L-ornithine ammonia-lyase (cyclizing; L-proline-forming) (rxn00471_c0), EC 4.3.1.12
   Ornithine -> NH3 + L-Proline  (cytosol)
   Genes: ESX31744.1 or ESX32574.1 or ESX23097.1

15. Proline dehydrogenase (rxn09188_c0), EC 1.5.99.8
   FAD + L-Proline <-> 1-Pyrroline-5-carboxylate + FADH2  (cytosol)
   Genes: ESX29779.1 or ESX18026.1

16. L-Proline:NADP+ 5-oxidoreductase (rxn00931_c0), EC 1.5.1.2
   NADP + L-Proline <-> NADPH + 2 H+ + 1-Pyrroline-5-carboxylate  (cytosol)
   Genes: ESX26486.1 or ESX29311.1

17. L-Proline:NAD+ 5-oxidoreductase (rxn00929_c0), EC 1.5.1.2
   NAD + L-Proline <-> NADH + 2 H+ + 1-Pyrroline-5-carboxylate  (cytosol)
   Genes: ESX26486.1 or ESX29311.1

18. N2-Acetyl-L-ornithine amidohydrolase (rxn00469_c0), EC 3.5.1.14, 3.5.1.16
   H2O + N-Acetylornithine <-> Acetate + Ornithine  (cytosol)
   Genes: ESX27542.1

19. N-acetyl-L-citrulline amidohydrolase (rxn15972_c0), EC 3.5.1.16
   N-Acetyl-L-citrulline + H2O <-> Acetate + Citrulline  (cytosol)
   Genes: ESX27542.1

20. Carbamoyl-phosphate:L-ornithine carbamoyltransferase (rxn01019_c0), EC 2.1.3.3
   Ornithine + Carbamoylphosphate -> Phosphate + H+ + Citrulline  (cytosol)
   Genes: ESX28332.1

21. ATP:N-acetyl-L-glutamate 5-phosphotransferase (rxn01917_c0), EC 2.7.2.8
   ATP + N-Acetyl-L-glutamate <-> n-acetylglutamyl-phosphate + ADP  (cytosol)
   Genes: ESX30262.1 or ESX23063.1

22. N-acetyl-L-glutamate-5-semialdehyde:NADP+ 5-oxidoreductase (phosphrylating) (rxn02465_c0), EC 1.2.1.38
   NADPH + H+ + n-acetylglutamyl-phosphate -> NADP + Phosphate + 2-Acetamido-5-oxopentanoate  (cytosol)
   Genes: ESX24478.1

23. L-glutamate 5-semialdehyde dehydratase (spontaneous) (rxn02374_c0)
   L-Glutamate5-semialdehyde -> H2O + H+ + 1-Pyrroline-5-carboxylate  (cytosol)

24. 4-Guanidinobutanamide amidohydrolase (rxn02275_c0), EC 3.5.1.4
   4-Guanidinobutanamide + H2O -> 4-Guanidinobutanoate + NH3  (cytosol)
   Genes: ESX31608.1

25. L-Arginine amidinohydrolase (rxn00394_c0), EC 3.5.3.1
   H2O + L-Arginine -> Ornithine + Urea  (cytosol)
   Genes: ESX30325.1 or ESX23096.1 or ESX32329.1

26. Agmatine amidinohydrolase (rxn00858_c0), EC 3.5.3.11
   Agmatine + H2O -> Urea + Putrescine  (cytosol)
   Genes: ESX25180.1 or ESX24477.1

27. 4-Aminobutyraldehyde:NAD+ oxidoreductase (rxn01459_c0), EC 1.2.1.3
   4-Aminobutanal + H2O + NADP -> NADPH + 2 H+ + GABA  (cytosol)
   Genes: ESX29492.1 or ESX32518.1 or ESX28957.1 or ESX28913.1

28. 4-aminobutanal:NAD+ 1-oxidoreductase (rxn01851_c0), EC 1.2.1.-, 1.2.1.19, 1.2.1.3
   H2O + NAD + 4-Aminobutanal -> NADH + 2 H+ + GABA  (cytosol)
   Genes: ESX28489.1 or ESX29492.1 or ESX32518.1 or ESX28957.1 or ESX28913.1